AGORA2 Escherichia coli 9 1649: Lysine metabolism
Organism: Escherichia coli 9 1649
21 reactions and 25 genes.

- N2-Acetyl-L-aminoadipyl-delta-phosphate + NADPH → N2-Acetyl-L-aminoadipate semialdehyde + NADP+ + phosphate in the cytosol. Lysine biosynthesis AAA pathway 2/AcetylCoA to Lysine, encoded by WP_001289178.1 or WP_000799949.1 or EC91649_RS01600. MetaNetX MNXR22677.
- H2O + Lysopine + NADP+ ⇌ H+ + L-lysine + NADPH + Pyruvate in the cytosol. N2-(D-1-carboxylethyl)-L-lysine:NADP+ oxidoreductase (L-lysine-forming), encoded by EC91649_RS11225 or WP_001298540.1.
- L-lysine ⇌ (3S)-3,6-Diaminohexanoate in the cytosol. Lysine 2,3-aminomutase (EC 5.4.3.2), encoded by EC91649_RS06380. MetaNetX MNXR3345.
- H+ + L-lysine → 1,5-Diaminopentane + CO2 in the cytosol. lysine decarboxylase (EC 4.1.1.18), encoded by (WP_001295380.1 or WP_000978629.1) or EC91649_RS06305 or EC91649_RS09720. MetaNetX MNXR3346.
- 1,5-Diaminopentane + 2-Oxoglutarate → L-glutamate + H2O + H+ + Piperideine in the cytosol. Cadaverine aminotranferase, no gene assigned.
- 5-Aminopentanoate + 2-Oxoglutarate ⇌ L-glutamate + 5-Oxopentanoate in the cytosol. 5-aminopentanoate:2-oxoglutarate aminotransferase (EC 2.6.1.48), no gene assigned. MetaNetX MNXR30727.
- 2-Oxoglutarate + N-Succinyl-LL-2,6-diaminoheptanedioate ⇌ L-glutamate + N-Succinyl-2-L-amino-6-oxoheptanedioate in the cytosol. succinyldiaminopimelate transaminase (EC 2.6.1.17), encoded by 869685.3.4499_8.peg. MetaNetX MNXR32377.
- H2O + NAD+ + 5-Oxopentanoate ⇌ Glutarate + 2 H+ + NADH in the cytosol. glutarate-semialdehyde:NAD+ oxidoreductase (EC 1.2.1.20), no gene assigned. MetaNetX MNXR4009.
- ATP + CoA + Glutarate → ADP + glutaryl-CoA(5-) + phosphate in the cytosol. glutaryl-CoA synthetase (EC 6.2.1.6), no gene assigned.
- 2 H2O + NAD+ + Piperideine → 5-Aminopentanoate + H+ + NADH in the cytosol. Piperideine dehydrogenase (EC 1.5.1), no gene assigned.
- L-lysine ⇌ D-lysine in the cytosol. Lysine racemase, encoded by EC91649_RS19185 or EC91649_RS01265.
- D-lysine ⇌ 2,5-Diaminohexanoate in the cytosol. D-2,6-Diaminohexanoic acid 5,6-aminomutase, encoded by WP_000045295.1.
- L-Aspartate 4-semialdehyde + Pyruvate ⇌ 4-hydroxy-tetrahydrodipicolinate + H2O + H+ in the cytosol. 4-hydroxy-tetrahydrodipicolinate synthase, encoded by 869685.3.1541.peg or 869685.3.3591.peg.
- 4-hydroxy-tetrahydrodipicolinate + H+ + NADH ⇌ H2O + NAD+ + 2,3,4,5-Tetrahydrodipicolinate in the cytosol. 4-hydroxy-tetrahydrodipicolinate reductase, encoded by 869685.3.890.peg.
- H2O + Succinyl-CoA + 2,3,4,5-Tetrahydrodipicolinate → CoA + N-Succinyl-2-L-amino-6-oxoheptanedioate in the cytosol. tetrahydrodipicolinate succinylase (EC 2.3.1.117), encoded by 869685.3.1034.peg. MetaNetX MNXR5036.
- H2O + N6-Acetyl-LL-2,6-diaminoheptanedioate ⇌ LL-2,6-Diaminoheptanedioate + Acetate in the cytosol. N-acetyl-L,L-diaminopimelate deacetylase (EC 3.5.1.47), encoded by 869685.3.4977_17.peg. MetaNetX MNXR6536.
- LL-2,6-Diaminoheptanedioate ⇌ meso-2,6-Diaminoheptanedioate in the cytosol. diaminopimelate epimerase (EC 5.1.1.7), encoded by WP_001160648.1 or EC91649_RS00970. MetaNetX MNXR1432.
- meso-2,6-Diaminoheptanedioate + H+ → CO2 + L-lysine in the cytosol. diaminopimelate decarboxylase (EC 4.1.1.20), encoded by 869685.3.3284_21.peg or 869685.3.4992_22.peg. MetaNetX MNXR1430.
- S-Adenosyl-L-methionine + Peptidyl-L-lysine → Protein N6-Methyl-L-Lysine + S-Adenosyl-L-homocysteine in the cytosol. HMR 6975 (EC 2.1.1.43), encoded by EC91649_RS18645. Rhea 51739; KEGG R03875.
- Protein N6-Methyl-L-Lysine + S-Adenosyl-L-methionine → Protein N6,N6-dimethyl-L-lysine + S-Adenosyl-L-homocysteine in the cytosol. S-Adenosyl-L-Methionine:Cytochrome-C-L-Lysine N6-Methyltransferase (EC 2.1.1.43), encoded by EC91649_RS18645. Rhea 54199; KEGG R04866.
- H2O + N-Succinyl-LL-2,6-diaminoheptanedioate → LL-2,6-Diaminoheptanedioate + Succinate in the cytosol. succinyl-diaminopimelate desuccinylase (EC 3.5.1.18), encoded by 869685.3.3584.peg. MetaNetX MNXR4792.